Aminosugar metabolism in Pseudoflavonifractor capillosus strain ATCC 29799
Subsystem of AGORA2 Pseudoflavonifractor capillosus strain ATCC 29799, a genome-scale metabolic model of Pseudoflavonifractor capillosus strain ATCC 29799, version 2.01. It holds 11 reactions and 14 genes.
Reactions are grouped by the subsystem they have in other AGORA2 strains.

1. N-Acetylglucosamine-6-Phosphate Deacetylase, EC 3.5.1.25
   N-acetyl-D-glucosamine 6-phosphate(2-) + H2O -> Acetate + D-Glucosamine 6-phosphate  (cytoplasm)
   Genes: 411467.6.peg.2734

2. Glucosamine-6-Phosphate Deaminase, EC 3.5.99.6
   D-Glucosamine 6-phosphate + H2O -> D-Fructose 6-phosphate + Ammonium  (cytoplasm)
   Genes: 411467.6.peg.1155 or 411467.6.peg.2735

3. Glutamine-Fructose-6-Phosphate Transaminase, EC 2.6.1.16
   D-Fructose 6-phosphate + L-glutamine -> D-Glucosamine 6-phosphate + L-glutamate  (cytoplasm)
   Genes: 411467.6.3534.peg

4. Hexosaminidase, EC 3.2.1.52
   N,N-diacetylchitobiose + H2O <-> 2 N-acetyl-D-glucosamine  (cytoplasm)
   Genes: 411467.6.peg.1352

5. UDP-N-Acetylglucosamine Diphosphorylase, EC 2.7.7.23
   N-Acetyl-D-glucosamine 1-phosphate + H+ + UTP -> Diphosphate + UDP-N-acetyl-alpha-D-glucosamine(2-)  (cytoplasm)
   Genes: 411467.6.1293_4_5.peg or 411467.6.271_5_4.peg

6. UDP-N-acetylglucosamine 2-epimerase, EC 5.1.3.14
   UDP-N-acetyl-alpha-D-glucosamine(2-) <-> UDP-N-acetyl-D-mannosamine  (cytoplasm)
   Genes: 411467.6.peg.3020

7. beta-1,4-N-acetylmannosaminyltransferase, EC 2.4.1.187
   UDP-N-acetyl-D-mannosamine + Undecaprenyl diphospho N-acetyl-glucosamine <-> N-Acetyl-beta-D-mannosaminyl-1,4-N-acetyl-D- glucosaminyldiphosphoundecaprenol + H+ + UDP  (cytoplasm)
   Genes: 411467.6.peg.700

8. UDP-N-acetyl-D-glucosamine 2-epimerase (Hydrolysis), EC 3.2.1.183, 5.1.3.14, 5.1.3.7
   H2O + UDP-N-acetyl-alpha-D-glucosamine(2-) <-> N-acetyl-D-mannosamine + H+ + UDP  (cytoplasm)
   Genes: 411467.6.peg.3020

9. UDP-N-Acetylglucosamine 4-Epimerase, EC 5.1.3.7
   UDP-N-acetyl-alpha-D-glucosamine(2-) <-> UDP-N-acetyl-D-galactosamine(2-)  (cytoplasm)
   Genes: 411467.6.peg.3503 or 411467.6.peg.855

10. UDP-N-acetylglucosamine 1-carboxyvinyltransferase (EC 2.5.1.7)
   Phosphoenolpyruvate + UDP-N-acetyl-alpha-D-glucosamine(2-) <-> phosphate + UDP-N-acetyl-3-O-(1-carboxyvinyl)-D-glucosamine  (cytoplasm)
   Genes: 411467.6.peg.255 or 411467.6.peg.3322

11. UDPgalactopyranose mutase, EC 5.4.99.9
   UDP-D-galactose(2-) -> UDP-D-galacto-1,4-furanose  (cytoplasm)
   Genes: 411467.6.peg.1871